Fatty acid biosynthesis in Photorhabdus asymbiotica
Subsystem of 291112.3 (emmamglass/ProbioticsAndWomensHealth), a genome-scale metabolic model of Photorhabdus asymbiotica. It holds 44 reactions and 30 genes.
The model file names no subsystems; reactions are grouped by the subsystem or pathway that their identifiers have in BiGG, VMH, KEGG or MetaCyc, so a group may be only a fragment of its pathway.
Identifiers like amr:AM1_6363 are KEGG genes, often of other species, which seem to stand in for this genome's matching genes.

1. (3R)-3-Hydroxypalmitoyl-[acyl-carrier-protein]:NADP+ oxidoreductase, EC 1.1.1.100, 2.3.1.85, 2.3.1.86
   R-3-hydroxypalmitoyl-acyl-carrierprotein- + NADP + 2 H+ <-> 3-oxohexadecanoyl-acp + NADPH  (cytosol)
   Genes: amr:AM1_6363 or dwd:DSCW_59070 or pay:PAU_01704 or pay:PAU_03776 or pay:PAU_04158 or pay:PAU_02257 or pay:PAU_02901

2. 3-oxoacyl-[acyl-carrier-protein] synthase, EC 2.3.1.179, 2.3.1.180, 2.3.1.41
   Myristoyl-ACP + Malonyl-acyl-carrierprotein- <-> CO2 + 3-oxohexadecanoyl-acp + ACP  (cytosol)
   Genes: acy:Anacy_3151 or pay:PAU_02671 or pay:PAU_01706 or pay:PAU_01438 or pay:PAU_04156 or cell:CBR65_03450

3. Fatty-Acyl-Acp Hydrolase (N-C8:0), EC 3.1.2.-, 3.1.2.14
   Octanoyl-ACP + H2O <-> octanoate + ACP + H+  (cytosol)
   Genes: caby:Cabys_1383 or blr:BRLA_c037070

4. Fatty-Acyl-Acp Hydrolase (N-C10:0), EC 3.1.2.-, 3.1.2.14
   Decanoyl-ACP + H2O <-> Decanoate + H+ + ACP  (cytosol)
   Genes: caby:Cabys_1383 or blr:BRLA_c037070

5. 3.1.2.21-RXN, EC 3.1.2.14
   Dodecanoyl-ACP + H2O <-> ddca + H+ + ACP  (cytosol)
   Genes: caby:Cabys_1383 or blr:BRLA_c037070

6. 3-oxo-hexanoyl-[acyl-carrier protein] synthase, EC 2.3.1.179, 2.3.1.180, 2.3.1.41
   Butyryl-ACP + Malonyl-acyl-carrierprotein- <-> CO2 + 3-Oxohexanoyl-[acp] + ACP  (cytosol)
   Genes: acy:Anacy_3151 or pay:PAU_02671 or pay:PAU_01706 or pay:PAU_01438 or pay:PAU_04156 or cell:CBR65_03450

7. 3-Hydroxyhexanoyl-[Acyl-Carrier Protein] Reductase, EC 1.1.1.100, 2.3.1.85, 2.3.1.86
   D-3-Hydroxyhexanoyl-[acp] + NADP <-> 3-Oxohexanoyl-[acp] + NADPH  (cytosol)
   Genes: amr:AM1_6363 or dwd:DSCW_59070 or pay:PAU_01704 or pay:PAU_03776 or pay:PAU_04158 or pay:PAU_02257 or pay:PAU_02901

8. 3-oxo-decanoyl-[acyl-carrier protein] synthase, EC 2.3.1.179, 2.3.1.180, 2.3.1.41
   Octanoyl-ACP + Malonyl-acyl-carrierprotein- <-> CO2 + 3-oxodecanoyl-acp + ACP  (cytosol)
   Genes: acy:Anacy_3151 or pay:PAU_02671 or pay:PAU_01706 or pay:PAU_01438 or pay:PAU_04156 or cell:CBR65_03450

9. (3R)-3-Hydroxydecanoyl-[acyl-carrier-protein]:NADP+ oxidoreductase, EC 1.1.1.100, 2.3.1.85, 2.3.1.86
   (R)-3-Hydroxydecanoyl-[acyl-carrier protein] + NADP <-> 3-oxodecanoyl-acp + NADPH + H+  (cytosol)
   Genes: amr:AM1_6363 or dwd:DSCW_59070 or pay:PAU_01704 or pay:PAU_03776 or pay:PAU_04158 or pay:PAU_02257 or pay:PAU_02901

10. Beta-Ketoacyl-Acp Synthetase, EC 2.3.1.179, 2.3.1.180, 2.3.1.41
   Dodecanoyl-ACP + Malonyl-acyl-carrierprotein- <-> CO2 + 3-oxotetradecanoyl-acp + ACP  (cytosol)
   Genes: acy:Anacy_3151 or pay:PAU_02671 or pay:PAU_01706 or pay:PAU_01438 or pay:PAU_04156 or cell:CBR65_03450

11. 3-Oxo-Meristoyl-[Acyl-Carrier Protein] Reductase, EC 1.1.1.100, 2.3.1.85, 2.3.1.86
   HMA + NADP <-> 3-oxotetradecanoyl-acp + NADPH  (cytosol)
   Genes: amr:AM1_6363 or dwd:DSCW_59070 or pay:PAU_01704 or pay:PAU_03776 or pay:PAU_04158 or pay:PAU_02257 or pay:PAU_02901

12. 3-oxo-octanoyl-[acyl-carrier protein] synthase, EC 2.3.1.179, 2.3.1.180, 2.3.1.41
   Hexanoyl-ACP + H+ + Malonyl-acyl-carrierprotein- <-> CO2 + 3-oxooctanoyl-acp + ACP  (cytosol)
   Genes: acy:Anacy_3151 or pay:PAU_02671 or pay:PAU_01706 or pay:PAU_01438 or pay:PAU_04156 or cell:CBR65_03450

13. (3R)-3-Hydroxyoctanoyl-[acyl-carrier-protein]:NADP+ oxidoreductase, EC 1.1.1.100, 2.3.1.85, 2.3.1.86
   (R)-3-Hydroxyoctanoyl-[acyl-carrier protein] + NADP <-> 3-oxooctanoyl-acp + NADPH + H+  (cytosol)
   Genes: amr:AM1_6363 or dwd:DSCW_59070 or pay:PAU_01704 or pay:PAU_03776 or pay:PAU_04158 or pay:PAU_02257 or pay:PAU_02901

14. Acetoacetyl-[Acyl-Carrier Protein] Synthase, EC 2.3.1.179, 2.3.1.180, 2.3.1.41
   Acetyl-ACP + Malonyl-acyl-carrierprotein- <-> CO2 + Acetoacetyl-ACP + ACP  (cytosol)
   Genes: acy:Anacy_3151 or pay:PAU_02671 or pay:PAU_01706 or pay:PAU_01438 or pay:PAU_04156 or cell:CBR65_03450

15. (3R)-3-Hydroxybutanoyl-[acyl-carrier protein]:NADP+ oxidoreductase, EC 1.1.1.100, 2.3.1.85, 2.3.1.86
   (R)-3-Hydroxybutanoyl-[acyl-carrier protein] + NADP <-> Acetoacetyl-ACP + NADPH  (cytosol)
   Genes: amr:AM1_6363 or dwd:DSCW_59070 or pay:PAU_01704 or pay:PAU_03776 or pay:PAU_04158 or pay:PAU_02257 or pay:PAU_02901

16. 3-oxo-dodecanoyl-[acyl-carrier protein] synthase, EC 2.3.1.179, 2.3.1.180, 2.3.1.41
   Decanoyl-ACP + Malonyl-acyl-carrierprotein- <-> CO2 + 3-oxododecanoyl-acp + ACP  (cytosol)
   Genes: acy:Anacy_3151 or pay:PAU_02671 or pay:PAU_01706 or pay:PAU_01438 or pay:PAU_04156 or cell:CBR65_03450

17. 3-Oxo-Dodecanoyl-[Acyl-Carrier Protein] Reductase, EC 1.1.1.100, 2.3.1.85, 2.3.1.86
   D-3-Hydroxydodecanoyl-[acp] + NADP <-> 3-oxododecanoyl-acp + NADPH  (cytosol)
   Genes: amr:AM1_6363 or dwd:DSCW_59070 or pay:PAU_01704 or pay:PAU_03776 or pay:PAU_04158 or pay:PAU_02257 or pay:PAU_02901

18. 3-Oxoacyl-[Acyl-Carrier-Protein] Synthase Homolog, EC 2.3.1.-, 2.3.1.179, 2.3.1.41
   hexadecanoyl-acp + H+ + Malonyl-acyl-carrierprotein- <-> 3-Oxostearoyl-[acp] + CO2 + ACP  (cytosol)
   Genes: acy:Anacy_3151 or pay:PAU_02671 or pay:PAU_01706 or pay:PAU_01438 or pay:PAU_04156 or cell:CBR65_03450

19. FabD, EC 2.3.1.39, 2.3.1.85, 2.3.1.86
   H+ + Malonyl-CoA + ACP <-> CoA + Malonyl-acyl-carrierprotein-  (cytosol)
   Genes: pay:PAU_01703

20. acetyl-CoA:[acyl-carrier-protein] S-acetyltransferase, EC 2.3.1.179, 2.3.1.180, 2.3.1.38
   Acetyl-CoA + ACP <-> CoA + Acetyl-ACP  (cytosol)

21. Acyl-Coenzyme A Ligase, EC 6.2.1.3
   Palmitate + ATP + CoA -> PPi + AMP + H+ + Palmitoyl-CoA  (cytosol)
   Genes: pay:PAU_02433 or geo:Geob_2951 or bgm:CAL15_20670 or pay:PAU_01099

22. ACCOACr, EC 6.4.1.2
   ATP + Acetyl-CoA + H2CO3 -> ADP + Phosphate + H+ + Malonyl-CoA  (cytosol)
   Genes: pay:PAU_00660 or pay:PAU_03706 or pay:PAU_02227 or pay:PAU_00440 or pay:PAU_01453 or pay:PAU_03707

23. Fatty-Acid Synthase, EC 2.3.1.85, 2.3.1.86, 4.2.1.58
   (R)-3-Hydroxyoctanoyl-[acyl-carrier protein] <-> (2E)-Octenoyl-[acp] + H2O  (cytosol)
   Genes: pay:PAU_00655 or pay:PAU_02747

24. Trans Oct-2-Enoyl-[Acp] Reductase, EC 1.3.1.9, 2.3.1.86
   NAD + Octanoyl-ACP <-> NADH + H+ + (2E)-Octenoyl-[acp]  (cytosol)
   Genes: spyo:STAB901_07235 or pay:PAU_01942

25. Enoyl-[Acyl-Carrier-Protein] Reductase (Nadph) (N-C8:0), EC 1.3.1.10, 1.3.1.39, 2.3.1.85
   NADPH + H+ + (2E)-Octenoyl-[acp] <-> NADP + Octanoyl-ACP  (cytosol)
   Genes: pay:PAU_01942

26. Fatty-Acid Synthase, EC 2.3.1.85, 2.3.1.86, 4.2.1.58
   D-3-Hydroxyhexanoyl-[acp] <-> (2E)-Hexenoyl-[acp] + H2O  (cytosol)
   Genes: pay:PAU_00655 or pay:PAU_02747

27. Trans Hex-2-Enoyl-[Acp]-Reductase, EC 1.3.1.9, 2.3.1.86
   NAD + Hexanoyl-ACP <-> NADH + H+ + (2E)-Hexenoyl-[acp]  (cytosol)
   Genes: spyo:STAB901_07235 or pay:PAU_01942

28. Enoyl-[Acyl-Carrier-Protein] Reductase (Nadph) (N-C6:0), EC 1.3.1.10, 1.3.1.39, 2.3.1.85
   NADPH + H+ + (2E)-Hexenoyl-[acp] <-> NADP + Hexanoyl-ACP  (cytosol)
   Genes: pay:PAU_01942

29. Fatty-Acid Synthase, EC 2.3.1.85, 2.3.1.86, 4.2.1.58
   (R)-3-Hydroxydecanoyl-[acyl-carrier protein] <-> (2E)-Decenoyl-[acp] + H2O + H+  (cytosol)
   Genes: pay:PAU_00655 or pay:PAU_02747

30. 2enoyl-acp reductase (c10:0), EC 1.3.1.9, 2.3.1.86
   NAD + Decanoyl-ACP <-> NADH + 2 H+ + (2E)-Decenoyl-[acp]  (cytosol)
   Genes: spyo:STAB901_07235 or pay:PAU_01942

31. decenoyl-[acyl-carrier-protein] delta2-trans-delta3-cis-isomerase, EC 5.3.3.14
   (2E)-Decenoyl-[acp] <-> cis-3-Decenoyl-[acyl-carrier protein]  (cytosol)
   Genes: pay:PAU_02747

32. Enoyl-[Acyl-Carrier-Protein] Reductase (Nadph) (N-C10:0), EC 1.3.1.10, 2.3.1.85
   NADPH + 2 H+ + (2E)-Decenoyl-[acp] <-> NADP + Decanoyl-ACP  (cytosol)
   Genes: pay:PAU_01942

33. Crotonoyl-[Acyl-Carrier-Protein] Hydratase, EC 4.2.1.58
   (R)-3-Hydroxybutanoyl-[acyl-carrier protein] <-> But-2-enoyl-[acyl-carrier protein] + H2O  (cytosol)
   Genes: pay:PAU_00655 or pay:PAU_02747

34. 2enoyl-acp reductase (c4:0), EC 1.3.1.9, 2.3.1.86
   NAD + Butyryl-ACP <-> NADH + 2 H+ + But-2-enoyl-[acyl-carrier protein]  (cytosol)
   Genes: spyo:STAB901_07235 or pay:PAU_01942

35. Enoyl-[Acyl-Carrier-Protein] Reductase (Nadph) (N-C4:0), EC 1.3.1.10
   NADPH + 2 H+ + But-2-enoyl-[acyl-carrier protein] <-> NADP + Butyryl-ACP  (cytosol)
   Genes: pay:PAU_01942

36. Fatty-Acid Synthase, EC 2.3.1.85, 2.3.1.86, 4.2.1.58
   D-3-Hydroxydodecanoyl-[acp] <-> (2E)-Dodecenoyl-[acp] + H2O  (cytosol)
   Genes: pay:PAU_00655 or pay:PAU_02747

37. Trans Dodec-2-Enoyl-[Acp] Reductase, EC 1.3.1.9, 2.3.1.86
   NAD + Dodecanoyl-ACP <-> NADH + 2 H+ + (2E)-Dodecenoyl-[acp]  (cytosol)
   Genes: spyo:STAB901_07235 or pay:PAU_01942

38. Enoyl-[Acyl-Carrier-Protein] Reductase (Nadph) (N-C12:0), EC 1.3.1.10, 1.3.1.39, 2.3.1.85
   NADPH + 2 H+ + (2E)-Dodecenoyl-[acp] <-> NADP + Dodecanoyl-ACP  (cytosol)
   Genes: pay:PAU_01942

39. Fatty-Acid Synthase, EC 2.3.1.85, 2.3.1.86, 4.2.1.59
   HMA <-> (2E)-Tetradecenoyl-[acp] + H2O  (cytosol)
   Genes: pay:PAU_00655 or pay:PAU_02747

40. C-acyltransferase(decarboxylating, oxoacyl- and enoyl-reducing), EC 1.3.1.9, 2.3.1.86
   NAD + Myristoyl-ACP <-> NADH + 2 H+ + (2E)-Tetradecenoyl-[acp]  (cytosol)
   Genes: spyo:STAB901_07235 or pay:PAU_01942

41. C-acyltransferase(decarboxylating, oxoacyl- and enoyl-reducing and, EC 1.3.1.10, 2.3.1.85
   NADP + Myristoyl-ACP <-> NADPH + 2 H+ + (2E)-Tetradecenoyl-[acp]  (cytosol)
   Genes: pay:PAU_01942

42. Fatty-Acid Synthase, EC 2.3.1.85, 2.3.1.86, 4.2.1.61
   2 H+ + R-3-hydroxypalmitoyl-acyl-carrierprotein- <-> (2E)-Hexadecenoyl-[acp] + H2O  (cytosol)
   Genes: pay:PAU_00655 or pay:PAU_02747

43. 2enoyl-acp reductase (c16:0), EC 1.3.1.9, 2.3.1.86
   NAD + hexadecanoyl-acp <-> NADH + H+ + (2E)-Hexadecenoyl-[acp]  (cytosol)
   Genes: spyo:STAB901_07235 or pay:PAU_01942

44. Hexadecanoyl-[Acyl-Carrier Protein:Malonyl-Coa, EC 1.3.1.10, 2.3.1.85
   NADPH + H+ + (2E)-Hexadecenoyl-[acp] <-> NADP + hexadecanoyl-acp  (cytosol)
   Genes: pay:PAU_01942

Genes: amr:AM1_6363, dwd:DSCW_59070, pay:PAU_01704, pay:PAU_03776, pay:PAU_04158, pay:PAU_02257, pay:PAU_02901, caby:Cabys_1383, blr:BRLA_c037070, acy:Anacy_3151, pay:PAU_02671, pay:PAU_01706, pay:PAU_01438, pay:PAU_04156, cell:CBR65_03450, pay:PAU_02433, geo:Geob_2951, bgm:CAL15_20670, pay:PAU_01099, pay:PAU_00660, pay:PAU_03706, pay:PAU_02227, pay:PAU_00440, pay:PAU_01453, pay:PAU_03707, pay:PAU_01703, pay:PAU_00655, pay:PAU_02747, spyo:STAB901_07235, pay:PAU_01942